Purine metabolism in an organism or community that the file does not name
Subsystem of acIB-AMD-7 (joshamilton/Hamilton_acI_2017), a genome-scale metabolic model of an organism or community that the file does not name. It holds 23 reactions and 15 genes.
The model file names no subsystems; reactions are grouped by the subsystem or pathway that their identifiers have in BiGG, VMH, KEGG or MetaCyc, so a group may be only a fragment of its pathway.

reaction | equation | compartment | EC | gene rule | PMID
rxn01446_c: Deoxyguanosine:orthophosphate ribosyltransferase | Deoxyguanosine <=> Guanine + deoxyribose-1-phosphate | cytosol | 2.4.2.1, 2.4.2.4 | acIB-AMD-7_CDS_1630 | -
rxn00915_c: GMP:pyrophosphate phosphoribosyltransferase | PRPP + Guanine => GMP | cytosol | 2.4.2.22, 2.4.2.7, 2.4.2.8 | acIB-AMD-7_CDS_1503 | -
rxn01548_c: guanosine:orthophosphate ribosyltransferase | Guanosine <=> Guanine + Ribose 1-phosphate | cytosol | 2.4.2.1, 2.4.2.15 | acIB-AMD-7_CDS_1630 | -
rxn01226_c: Guanosine ribohydrolase | Guanosine <=> D-Ribose + Guanine | cytosol | 3.2.2.1, 3.2.2.8 | acIB-AMD-7_CDS_1295 or acIB-AMD-7_CDS_1292 | -
rxn00927_c: Adenosine ribohydrolase | Adenosine <=> D-Ribose + Adenine | cytosol | 3.2.2.1, 3.2.2.7, 3.2.2.8 | acIB-AMD-7_CDS_1295 or acIB-AMD-7_CDS_1292 | -
rxn01299_c: Inosine ribohydrolase | Inosine <=> D-Ribose + HYXN | cytosol | 3.2.2.1, 3.2.2.2, 3.2.2.8 | acIB-AMD-7_CDS_1295 or acIB-AMD-7_CDS_1292 | -
rxn01545_c: Xanthosine ribohydrolase | Xanthosine <=> D-Ribose + XAN | cytosol | 3.2.2.1, 3.2.2.8 | acIB-AMD-7_CDS_1295 or acIB-AMD-7_CDS_1292 | -
rxn01649_c: Xanthosine:orthophosphate ribosyltransferase | Xanthosine <=> XAN + Ribose 1-phosphate | cytosol | 2.4.2.-, 2.4.2.1 | acIB-AMD-7_CDS_1630 | -
rxn01544_c: XMP:pyrophosphate phosphoribosyltransferase | PRPP + XAN => XMP | cytosol | 2.4.2.22, 2.4.2.8 | acIB-AMD-7_CDS_1503 | -
rxn00834_c: IMP:NAD+ oxidoreductase | IMP <=> XMP | cytosol | 1.1.1.205 | acIB-AMD-7_CDS_1456 | -
rxn01138_c: Adenosine:orthophosphate ribosyltransferase | Adenosine <=> Adenine + Ribose 1-phosphate | cytosol | 2.4.2.1 | acIB-AMD-7_CDS_1630 | -
rxn00139_c: AMP:pyrophosphate phosphoribosyltransferase | PRPP + Adenine => AMP | cytosol | 2.4.2.7, 2.4.2.8 | acIB-AMD-7_CDS_1063 | -
rxn01859_c: Deoxyadenosine:orthophosphate ribosyltransferase | Deoxyadenosine <=> Adenine + deoxyribose-1-phosphate | cytosol | 2.4.2.1 | acIB-AMD-7_CDS_1630 | -
rxn01985_c: Deoxyinosine:orthophosphate ribosyltransferase | Deoxyinosine <=> HYXN + deoxyribose-1-phosphate | cytosol | 2.4.2.1, 2.4.2.4 | acIB-AMD-7_CDS_1630 | -
rxn00836_c: IMP:pyrophosphate phosphoribosyltransferase | PRPP + HYXN => IMP | cytosol | 2.4.2.8 | acIB-AMD-7_CDS_1503 | -
rxn00838_c: IMP:L-aspartate ligase (GDP-forming) | L-Aspartate + IMP => Adenylosuccinate | cytosol | 6.3.4.4 | acIB-AMD-7_CDS_1576 or acIB-AMD-7_CDS_1191 or acIB-AMD-7_CDS_1533 | -
rxn00800_c: N6-(1,2-Dicarboxyethyl)AMP AMP-lyase | Adenylosuccinate <=> AMP + Fumarate | cytosol | 4.3.2.2 | acIB-AMD-7_CDS_1192 or acIB-AMD-7_CDS_1532 | -
rxn03136_c: 1-(5'-Phosphoribosyl)-5-amino-4-(N-succinocarboxamide)-imidazole | SAICAR <=> Fumarate + AICAR | cytosol | 4.3.2.2 | acIB-AMD-7_CDS_1192 or acIB-AMD-7_CDS_1532 | -
rxn01358_c: inosine:orthophosphate ribosyltransferase | Inosine <=> HYXN + Ribose 1-phosphate | cytosol | 2.4.2.1, 2.4.2.15 | acIB-AMD-7_CDS_1630 | -
rxn01858_c: Deoxyadenosine aminohydrolase | Deoxyadenosine => Deoxyinosine | cytosol | 3.5.4.4 | acIB-AMD-7_CDS_1488 or acIB-AMD-7_CDS_1287 | -
rxn00303_c: ATP:GTP 3'-pyrophosphotransferase | GTP <=> Guanosine 5'-triphosphate,3'-diphosphate | cytosol | 2.7.6.5 | acIB-AMD-7_CDS_1011 | -
rxn01137_c: Adenosine aminohydrolase | Adenosine => Inosine | cytosol | 3.5.4.4 | acIB-AMD-7_CDS_1488 or acIB-AMD-7_CDS_1287 | -
rxn02938_c: 1-(5-Phospho-D-ribosyl)-5-amino-4-imidazolecarboxylate carboxy-lyase | 5'-Phosphoribosyl-4-carboxy-5-aminoimidazole => AIR | cytosol | 4.1.1.21 | acIB-AMD-7_CDS_1628 | -

Genes: acIB-AMD-7_CDS_1630, acIB-AMD-7_CDS_1488, acIB-AMD-7_CDS_1287, acIB-AMD-7_CDS_1503, acIB-AMD-7_CDS_1011, acIB-AMD-7_CDS_1192, acIB-AMD-7_CDS_1532, acIB-AMD-7_CDS_1295, acIB-AMD-7_CDS_1292, acIB-AMD-7_CDS_1456, acIB-AMD-7_CDS_1628, acIB-AMD-7_CDS_1063, acIB-AMD-7_CDS_1576, acIB-AMD-7_CDS_1191, acIB-AMD-7_CDS_1533